# Cardiolipin Biosynthesis CL(a-13:0/a-15:0/i-20:0/a-13:0) (SMP0044218, PW045122)

Organism: Homo sapiens
Category: Disease

## Summary
Cardiolipin (CL) is an important component of the inner mitochondrial membrane where it constitutes about 20% of the total lipid composition. It is essential for the optimal function of numerous enzymes that are involved in mitochondrial energy metabolism. (Wikipedia) Cardiolipin biosynthesis occurs mainly in the mitochondria, but there also exists an alternative synthesis route for CDP-diacylglycerol that takes place in the endoplasmic reticulum. This second route may supplement this pathway. All membrane-localized enzymes are coloured dark green in the image. First, dihydroxyacetone phosphate (or glycerone phosphate) from glycolysis is used by the cytosolic enzyme glycerol-3-phosphate dehydrogenase [NAD(+)] to synthesize sn-glycerol 3-phosphate. Second, the mitochondrial outer membrane enzyme glycerol-3-phosphate acyltransferase esterifies an acyl-group to the sn-1 position of sn-glycerol 3-phosphate to form 1-acyl-sn-glycerol 3-phosphate (lysophosphatidic acid or LPA). Third, the enzyme 1-acyl-sn-glycerol-3-phosphate acyltransferase converts LPA into phosphatidic acid (PA or 1,2-diacyl-sn-glycerol 3-phosphate) by esterifying an acyl-group to the sn-2 position of the glycerol backbone. PA is then transferred to the inner mitochondrial membrane to continue cardiolipin synthesis. Fourth, magnesium-dependent phosphatidate cytidylyltransferase catalyzes the conversion of PA into CDP-diacylglycerol. Fifth, CDP-diacylglycerol--glycerol-3-phosphate 3-phosphatidyltransferase synthesizes phosphatidylglycerophosphate (PGP). Sixth, phosphatidylglycerophosphatase and protein-tyrosine phosphatase dephosphorylates PGP to form phosphatidylglycerol (PG). Last, cardiolipin synthase catalyzes the synthesis of cardiolipin by transferring a phosphatidyl group from a second CDP-diacylglycerol to PG. It requires a divalent metal cation cofactor. Newly synthesized cardiolipins undergo remodeling, a process carried out by the enzyme tafazzin. A mutated tafazzin gene disrupts this post-synthetic remodeling and causes Barth syndrome (BTHS), an X-linked human disease (PMID: 16973164). BTHS patients seem to lack acyl specificity and consequently, many potential cardiolipin species can exist (PMID: 16226238).

## Reactions
1. NADH + Dihydroxyacetone phosphate + Hydrogen Ion => NAD + Glycerol 3-phosphate; catalyst: Glycerol-3-phosphate dehydrogenase [NAD(+)], cytoplasmic (GPD1)
2. Anteisotridecanoyl-CoA + Glycerol 3-phosphate => Coenzyme A + LPA(a-13:0/0:0); catalyst: Glycerol-3-phosphate acyltransferase 1, mitochondrial (GPAM)
3. Anteisopentadecanoyl-CoA + LPA(a-13:0/0:0) => Coenzyme A + PA(a-13:0/a-15:0); catalyst: 1-acyl-sn-glycerol-3-phosphate acyltransferase epsilon (AGPAT5)
4. Cytidine triphosphate + PA(a-13:0/a-15:0) => CDP-DG(a-13:0/a-15:0) + Pyrophosphate; catalyst: Phosphatidate cytidylyltransferase 2 (CDS2); EC 2.7.7.41
5. CDP-DG(a-13:0/a-15:0) + Glycerol 3-phosphate => Cytidine monophosphate + PGP(a-13:0/a-15:0); catalyst: CDP-diacylglycerol--glycerol-3-phosphate 3-phosphatidyltransferase, mitochondrial (PGS1); EC 2.7.8.5
6. Water + PGP(a-13:0/a-15:0) => PG(a-13:0/a-15:0) + Phosphate; catalyst: Phosphatidylglycerophosphatase and protein-tyrosine phosphatase 1 (PTPMT1)
7. PG(a-13:0/a-15:0) + CDP-DG(i-20:0/a-13:0) => Cytidine monophosphate + CL(a-13:0/a-15:0/i-20:0/a-13:0); catalyst: Cardiolipin synthase (CRLS1)

## Linked pathways
Glycolysis via Dihydroxyacetone phosphate

## Proteins
Phosphatidate cytidylyltransferase 2 (CDS2, O95674); Cardiolipin synthase (CRLS1, Q9UJA2); CDP-diacylglycerol--glycerol-3-phosphate 3-phosphatidyltransferase, mitochondrial (PGS1, Q32NB8); Glycerol-3-phosphate acyltransferase 1, mitochondrial (GPAM, Q9HCL2); Glycerol-3-phosphate dehydrogenase [NAD(+)], cytoplasmic (GPD1, P21695); Phosphatidylglycerophosphatase and protein-tyrosine phosphatase 1 (PTPMT1, Q8WUK0); 1-acyl-sn-glycerol-3-phosphate acyltransferase epsilon (AGPAT5, Q9NUQ2)

## Metabolites
Anteisopentadecanoyl-CoA; Anteisotridecanoyl-CoA; CDP-DG(a-13:0/a-15:0); CDP-DG(i-20:0/a-13:0); CL(a-13:0/a-15:0/i-20:0/a-13:0); Coenzyme A; Cytidine monophosphate; Cytidine triphosphate; Dihydroxyacetone phosphate; Glycerol 3-phosphate; Hydrogen Ion; LPA(a-13:0/0:0); NAD; NADH; PA(a-13:0/a-15:0); PG(a-13:0/a-15:0); PGP(a-13:0/a-15:0); Phosphate; Pyrophosphate; Water

## References
PMID 16678169, PMID 21173190, PMID 22409430, PMID 18238778, PMID 16460752, PMID 24549054, PMID 7772607, PMID 14702039, PMID 17974005